Generated by homology with MetaCyc database (JunGeng/Microbiota-D3): L-lysine fermentation to acetate and butanoate
Organism: Clostridium sp.
4 reactions and 4 genes.

1. acetyl-CoA C-acetyltransferase;acetoacetyl-CoA thiolase;acetyl-CoA acetyltransferase;acetoacetyl-CoA beta-ketothiolase, EC 2.3.1.9
   2 acetyl-CoA <-> acetoacetyl-CoA + CoA  (system)
   Genes: WP_008400709.1

2. acetate kinase, EC 2.7.2.1
   acetate + ATP <-> acetyl phosphate + ADP  (system)
   Genes: WP_008400892.1

3. phosphate acetyltransferase;phosphotransacetylase, EC 2.3.1.8
   acetyl-CoA + phosphate <-> acetyl phosphate + CoA  (system)
   Genes: WP_008401728.1

4. butyryl-CoA dehydrogenase;butanoyl-CoA dehydrogenase, EC 1.3.8.1
   butanoyl-CoA + ETF-Oxidized + H+ <-> crotonyl-CoA + ETF-Reduced  (system)
   Genes: WP_008400712.1
   Evidence: PMID 13130521, 13319294, 13130522, 7601336

Genes: WP_008400709.1, WP_008400892.1, WP_008400712.1, WP_008401728.1